Mycobacterium tuberculosis H37Rv.seed (wupeng1998/PEAR): Glutathione metabolism
Organism: Mycobacterium tuberculosis
4 reactions and 10 genes.
The model file names no subsystems; reactions are grouped by the subsystem or pathway that their identifiers have in BiGG, VMH, KEGG or MetaCyc, so a group may be only a fragment of its pathway.

1. glutathione gamma-glutamylaminopeptidase, EC 2.3.2.2, 3.4.19.13
   H2O + GSH <-> L-Glutamate + Cys-Gly  (cytosol)
   Genes: NP_216910.1 or NP_215287.1 or NP_215288.2

2. L-Glutamate:L-cysteine gamma-ligase (ADP-forming), EC 6.3.2.2
   ATP + L-Glutamate + L-Cysteine -> ADP + Phosphate + H+ + gamma-Glutamylcysteine  (cytosol)
   Genes: NP_218221.1

3. L-cysteinylglycine dipeptidase, EC 3.4.11.1, 3.4.11.2, 3.4.11.23
   H2O + Cys-Gly <-> Glycine + L-Cysteine  (cytosol)
   Genes: YP_177885.1 or YP_177748.1 or YP_177911.1 or NP_217051.1 or NP_216729.1

4. 5-oxo-L-proline amidohydrolase (ATP-hydrolysing), EC 3.5.2.9
   2 H2O + ATP + 5-Oxoproline -> ADP + Phosphate + L-Glutamate + H+  (cytosol)
   Genes: NP_214780.1 or NP_214780.1

Genes: NP_218221.1, YP_177885.1, YP_177748.1, YP_177911.1, NP_217051.1, NP_216729.1, NP_216910.1, NP_215287.1, NP_215288.2, NP_214780.1